One subsystem of AGORA2 Escherichia coli STEC MHI813, a genome-scale metabolic model of Escherichia coli STEC MHI813, version 2.01: 1115 reactions (part 2 of 6).

- 2-Oxoglutarate [periplasm] + H+ [periplasm] <-> 2-Oxoglutarate [cytosol] + H+ [cytosol]. 2-oxoglutarate reversible transport via symport, periplasmatic, no gene assigned.
- L-alanyl-L-aspartate [extracellular space] <-> L-alanyl-L-aspartate [periplasm]. L-alanyl-L-aspartate diffusion extracellular to periplasm, no gene assigned.
- L-alanyl-L-aspartate [periplasm] + ATP [cytosol] + H2O [cytosol] -> ADP [cytosol] + L-alanyl-L-aspartate [cytosol] + H+ [cytosol] + phosphate [cytosol]. L-alanyl-L-aspartate transport via ABC system, periplasmatic, no gene assigned.
- L-alanyl-L-glutamine [extracellular space] <-> L-alanyl-L-glutamine [periplasm]. L-alanyl-L-glutamine diffusion extracellular to periplasm, no gene assigned.
- L-alanyl-L-glutamine [periplasm] + ATP [cytosol] + H2O [cytosol] -> ADP [cytosol] + L-alanyl-L-glutamine [cytosol] + H+ [cytosol] + phosphate [cytosol]. L-alanyl-L-glutamine transport via ABC system, periplasmatic, no gene assigned.
- L-alanyl-L-glutamate [extracellular space] <-> L-alanyl-L-glutamate [periplasm]. L-alanyl-L-glutamate diffusion extracellular to periplasm, no gene assigned.
- L-alanyl-L-glutamate [periplasm] + ATP [cytosol] + H2O [cytosol] -> ADP [cytosol] + L-alanyl-L-glutamate [cytosol] + H+ [cytosol] + phosphate [cytosol]. L-alanyl-L-glutamate transport via ABC system, periplasmatic, no gene assigned.
- L-alanylglycine [extracellular space] <-> L-alanylglycine [periplasm]. L-alanylglycine diffusion extracellular to periplasm, no gene assigned.
- L-alanylglycine [periplasm] + ATP [cytosol] + H2O [cytosol] -> ADP [cytosol] + L-alanylglycine [cytosol] + H+ [cytosol] + phosphate [cytosol]. L-alanylglycine transport via ABC system, periplasmatic, no gene assigned.
- L-alanyl-L-histidine [extracellular space] <-> L-alanyl-L-histidine [periplasm]. L-alanyl-L-histidine diffusion extracellular to periplasm, no gene assigned.
- L-alanyl-L-histidine [periplasm] + ATP [cytosol] + H2O [cytosol] -> ADP [cytosol] + L-alanyl-L-histidine [cytosol] + H+ [cytosol] + phosphate [cytosol]. L-alanyl-L-histidine transport via ABC system, periplasmatic, no gene assigned.
- L-alanyl-L-leucine [extracellular space] <-> L-alanyl-L-leucine [periplasm]. L-alanyl-L-leucine diffusion extracellular to periplasm, no gene assigned.
- L-alanyl-L-leucine [periplasm] + ATP [cytosol] + H2O [cytosol] -> ADP [cytosol] + L-alanyl-L-leucine [cytosol] + H+ [cytosol] + phosphate [cytosol]. L-alanyl-L-leucine transport via ABC system, periplasmatic, no gene assigned.
- L-alanyl-L-threonine [extracellular space] <-> L-alanyl-L-threonine [periplasm]. L-alanyl-L-threonine diffusion extracellular to periplasm, no gene assigned.
- L-alanyl-L-threonine [periplasm] + ATP [cytosol] + H2O [cytosol] -> ADP [cytosol] + L-alanyl-L-threonine [cytosol] + H+ [cytosol] + phosphate [cytosol]. L-alanyl-L-threonine transport via ABC system, periplasmatic, no gene assigned.
- D-alanine [extracellular space] <-> D-alanine [periplasm]. D-alanine diffusion extracellular to periplasm, no gene assigned.
- D-alanine [periplasm] + H+ [periplasm] <-> D-alanine [cytosol] + H+ [cytosol]. D-Alanine Transport via Proton Symport, periplasmatic, no gene assigned.
- L-alanine [extracellular space] <-> L-alanine [periplasm]. L-alanine diffusion extracellular to periplasm, no gene assigned.
- L-alanine [periplasm] <-> L-alanine [cytosol]. Transport of Alanine via Pat4, periplasmatic, no gene assigned.
- L-alanine [periplasm] + H+ [periplasm] -> L-alanine [cytosol] + H+ [cytosol]. L-alanine transport in via proton symport, periplasmatic, no gene assigned.
- Allantoin [extracellular space] <-> Allantoin [periplasm]. Allantoin diffusion extracellular to periplasm, no gene assigned.
- Allantoin [periplasm] + H+ [periplasm] <-> Allantoin [cytosol] + H+ [cytosol]. Allatoin transport in via proton symport, periplasmatic, no gene assigned.
- 4-Hydroxyalprazolam Glucuronide [extracellular space] <-> 4-Hydroxyalprazolam Glucuronide [periplasm]. 4-Hydroxyalprazolam Glucuronide diffusion extracellular to periplasm, no gene assigned.
- 4-Hydroxyalprazolam Glucuronide [periplasm] + H+ [periplasm] -> 4-Hydroxyalprazolam Glucuronide [cytosol] + H+ [cytosol]. Glucuronate transport in via proton symport 4-Hydroxyalprazolam Glucuronide, periplasmatic, no gene assigned.
- 4-Hydroxyalprazolam [cytosol] -> 4-Hydroxyalprazolam [periplasm]. beta-glucuronidase reaction product export 4-Hydroxyalprazolam, periplasmatic, no gene assigned.
- 4-Hydroxyalprazolam [extracellular space] <-> 4-Hydroxyalprazolam [periplasm]. 4-Hydroxyalprazolam diffusion extracellular to periplasm, no gene assigned.
- Alpha-Hydroxyalprazolam Glucuronide [extracellular space] <-> Alpha-Hydroxyalprazolam Glucuronide [periplasm]. Alpha-Hydroxyalprazolam Glucuronide diffusion extracellular to periplasm, no gene assigned.
- Alpha-Hydroxyalprazolam Glucuronide [periplasm] + H+ [periplasm] -> Alpha-Hydroxyalprazolam Glucuronide [cytosol] + H+ [cytosol]. Glucuronate transport in via proton symport Alpha-Hydroxyalprazolam Glucuronide, periplasmatic, no gene assigned.
- Alpha-Hydroxyalprazolam [cytosol] -> Alpha-Hydroxyalprazolam [periplasm]. beta-glucuronidase reaction product export Alpha-Hydroxyalprazolam, periplasmatic, no gene assigned.
- Alpha-Hydroxyalprazolam [extracellular space] <-> Alpha-Hydroxyalprazolam [periplasm]. Alpha-Hydroxyalprazolam diffusion extracellular to periplasm, no gene assigned.
- Desmethylalfentanil Glucuronide (AM14 Glucuronide) [extracellular space] <-> Desmethylalfentanil Glucuronide (AM14 Glucuronide) [periplasm]. Desmethylalfentanil Glucuronide (AM14 Glucuronide) diffusion extracellular to periplasm, no gene assigned.
- Desmethylalfentanil Glucuronide (AM14 Glucuronide) [periplasm] + H+ [periplasm] -> Desmethylalfentanil Glucuronide (AM14 Glucuronide) [cytosol] + H+ [cytosol]. Glucuronate transport in via proton symport Desmethylalfentanil Glucuronide (AM14 Glucuronide), periplasmatic, no gene assigned.
- Desmethylalfentanil (AM14) [cytosol] -> Desmethylalfentanil (AM14) [periplasm]. beta-glucuronidase reaction product export Desmethylalfentanil (AM14), periplasmatic, no gene assigned.
- Desmethylalfentanil (AM14) [extracellular space] <-> Desmethylalfentanil (AM14) [periplasm]. Desmethylalfentanil (AM14) diffusion extracellular to periplasm, no gene assigned.
- AM1c (cyclosporine) [cytosol] -> AM1c (cyclosporine) [periplasm]. beta-glucuronidase reaction product export AM1c (cyclosporine), periplasmatic, no gene assigned.
- AM1c (cyclosporine) [extracellular space] <-> AM1c (cyclosporine) [periplasm]. AM1c (cyclosporine) diffusion extracellular to periplasm, no gene assigned.
- AM1c-glucuronide (cyclosporine) [extracellular space] <-> AM1c-glucuronide (cyclosporine) [periplasm]. AM1c-glucuronide (cyclosporine) diffusion extracellular to periplasm, no gene assigned.
- AM1c-glucuronide (cyclosporine) [periplasm] + H+ [periplasm] -> AM1c-glucuronide (cyclosporine) [cytosol] + H+ [cytosol]. Glucuronate transport in via proton symport AM1c-glucuronide (cyclosporine), periplasmatic, no gene assigned.
- N-(4-Hydroxyphenyl)Propanamide Glucuronide (AM5 Glucuronide) [extracellular space] <-> N-(4-Hydroxyphenyl)Propanamide Glucuronide (AM5 Glucuronide) [periplasm]. N-(4-Hydroxyphenyl)Propanamide Glucuronide (AM5 Glucuronide) diffusion extracellular to periplasm, no gene assigned.
- N-(4-Hydroxyphenyl)Propanamide Glucuronide (AM5 Glucuronide) [periplasm] + H+ [periplasm] -> N-(4-Hydroxyphenyl)Propanamide Glucuronide (AM5 Glucuronide) [cytosol] + H+ [cytosol]. Glucuronate transport in via proton symport N-(4-Hydroxyphenyl)Propanamide Glucuronide (AM5 Glucuronide), periplasmatic, no gene assigned.
- N-(4-Hydroxyphenyl)Propanamide (AM5) [cytosol] -> N-(4-Hydroxyphenyl)Propanamide (AM5) [periplasm]. beta-glucuronidase reaction product export N-(4-Hydroxyphenyl)Propanamide (AM5), periplasmatic, no gene assigned.
- N-(4-Hydroxyphenyl)Propanamide (AM5) [extracellular space] <-> N-(4-Hydroxyphenyl)Propanamide (AM5) [periplasm]. N-(4-Hydroxyphenyl)Propanamide (AM5) diffusion extracellular to periplasm, no gene assigned.
- Desmethylnoralfentanil Glucuronide (AM6 Glucuronide) [extracellular space] <-> Desmethylnoralfentanil Glucuronide (AM6 Glucuronide) [periplasm]. Desmethylnoralfentanil Glucuronide (AM6 Glucuronide) diffusion extracellular to periplasm, no gene assigned.
- Desmethylnoralfentanil Glucuronide (AM6 Glucuronide) [periplasm] + H+ [periplasm] -> Desmethylnoralfentanil Glucuronide (AM6 Glucuronide) [cytosol] + H+ [cytosol]. Glucuronate transport in via proton symport Desmethylnoralfentanil Glucuronide (AM6 Glucuronide), periplasmatic, no gene assigned.
- Desmethylnoralfentanil (AM6) [cytosol] -> Desmethylnoralfentanil (AM6) [periplasm]. beta-glucuronidase reaction product export Desmethylnoralfentanil (AM6), periplasmatic, no gene assigned.
- Desmethylnoralfentanil (AM6) [extracellular space] <-> Desmethylnoralfentanil (AM6) [periplasm]. Desmethylnoralfentanil (AM6) diffusion extracellular to periplasm, no gene assigned.
- Carboxylamiodarone Glucuronide (M19) [extracellular space] <-> Carboxylamiodarone Glucuronide (M19) [periplasm]. Carboxylamiodarone Glucuronide (M19) diffusion extracellular to periplasm, no gene assigned.
- Carboxylamiodarone Glucuronide (M19) [periplasm] + H+ [periplasm] -> Carboxylamiodarone Glucuronide (M19) [cytosol] + H+ [cytosol]. Glucuronate transport in via proton symport Carboxylamiodarone Glucuronide (M19), periplasmatic, no gene assigned.
- Carboxylamiodarone (M12) [cytosol] -> Carboxylamiodarone (M12) [periplasm]. beta-glucuronidase reaction product export Carboxylamiodarone (M12), periplasmatic, no gene assigned.
- Carboxylamiodarone (M12) [extracellular space] <-> Carboxylamiodarone (M12) [periplasm]. Carboxylamiodarone (M12) diffusion extracellular to periplasm, no gene assigned.
- Amiodarone Glucuronide (M16) [extracellular space] <-> Amiodarone Glucuronide (M16) [periplasm]. Amiodarone Glucuronide (M16) diffusion extracellular to periplasm, no gene assigned.
- Amiodarone Glucuronide (M16) [periplasm] + H+ [periplasm] -> Amiodarone Glucuronide (M16) [cytosol] + H+ [cytosol]. Glucuronate transport in via proton symport Amiodarone Glucuronide (M16), periplasmatic, no gene assigned.
- Amiodarone [cytosol] -> Amiodarone [periplasm]. beta-glucuronidase reaction product export Amiodarone, periplasmatic, no gene assigned.
- Amiodarone [extracellular space] <-> Amiodarone [periplasm]. Amiodarone diffusion extracellular to periplasm, no gene assigned.
- Amantadine M6 Glucuronide [extracellular space] <-> Amantadine M6 Glucuronide [periplasm]. Amantadine M6 Glucuronide diffusion extracellular to periplasm, no gene assigned.
- Amantadine M6 Glucuronide [periplasm] + H+ [periplasm] -> Amantadine M6 Glucuronide [cytosol] + H+ [cytosol]. Glucuronate transport in via proton symport Amantadine M6 Glucuronide, periplasmatic, no gene assigned.
- Oxidation Product Of M3 M6 [cytosol] -> Oxidation Product Of M3 M6 [periplasm]. beta-glucuronidase reaction product export Oxidation Product Of M3 M6, periplasmatic, no gene assigned.
- Oxidation Product Of M3 M6 [extracellular space] <-> Oxidation Product Of M3 M6 [periplasm]. Oxidation Product Of M3 M6 diffusion extracellular to periplasm, no gene assigned.
- 4-Aminobenzoylglycine Glucuronide [extracellular space] <-> 4-Aminobenzoylglycine Glucuronide [periplasm]. 4-Aminobenzoylglycine Glucuronide diffusion extracellular to periplasm, no gene assigned.
- 4-Aminobenzoylglycine Glucuronide [periplasm] + H+ [periplasm] -> 4-Aminobenzoylglycine Glucuronide [cytosol] + H+ [cytosol]. Glucuronate transport in via proton symport 4-Aminobenzoylglycine Glucuronide, periplasmatic, no gene assigned.
- 4-Aminobenzoylglycine [cytosol] -> 4-Aminobenzoylglycine [periplasm]. beta-glucuronidase reaction product export 4-Aminobenzoylglycine, periplasmatic, no gene assigned.
- 4-Aminobenzoylglycine [extracellular space] <-> 4-Aminobenzoylglycine [periplasm]. 4-Aminobenzoylglycine diffusion extracellular to periplasm, no gene assigned.
- 7-Amino Nitrozepam [extracellular space] <-> 7-Amino Nitrozepam [periplasm]. 7-Amino Nitrozepam diffusion extracellular to periplasm, no gene assigned.
- L-arabinose [extracellular space] <-> L-arabinose [periplasm]. L-arabinose diffusion extracellular to periplasm, no gene assigned.
- L-arabinose [periplasm] + ATP [cytosol] + H2O [cytosol] -> ADP [cytosol] + L-arabinose [cytosol] + H+ [cytosol] + phosphate [cytosol]. L-arabinose transport via ABC system, periplasmatic (EC 3.6.3.17), no gene assigned.
- Arbutin [extracellular space] <-> Arbutin [periplasm]. Arbutin diffusion extracellular to periplasm, no gene assigned.
- Arbutin [periplasm] + Phosphoenolpyruvate [cytosol] -> Arbutin 6-phosphate [cytosol] + Pyruvate [cytosol]. arbutin transport via PEP:Pyr PTS, periplasmatic, no gene assigned.
- L-arginine [extracellular space] <-> L-arginine [periplasm]. L-arginine diffusion extracellular to periplasm, no gene assigned.
- L-arginine [periplasm] + Ornithine [cytosol] <-> L-arginine [cytosol] + Ornithine [periplasm]. Y+Lat2 Utilized Transport, periplasmatic, no gene assigned.
- ATP [cytosol] + H2O [cytosol] + Ornithine [periplasm] -> ADP [cytosol] + H+ [cytosol] + Ornithine [cytosol] + phosphate [cytosol]. ornithine transport via ABC system, periplasmatic (EC 3.6.3.21), no gene assigned.
- Ornithine [extracellular space] <-> Ornithine [periplasm]. Ornithine diffusion extracellular to periplasm, no gene assigned.
- L-asparagine [extracellular space] <-> L-asparagine [periplasm]. L-asparagine diffusion extracellular to periplasm, no gene assigned.
- L-asparagine [periplasm] + H+ [periplasm] <-> L-asparagine [cytosol] + H+ [cytosol]. L-asparagine reversible transport via proton symport, periplasmatic, no gene assigned.
- L-aspartate [extracellular space] <-> L-aspartate [periplasm]. L-aspartate diffusion extracellular to periplasm, no gene assigned.
- L-aspartate [periplasm] + ATP [cytosol] + H2O [cytosol] -> ADP [cytosol] + L-aspartate [cytosol] + H+ [cytosol] + phosphate [cytosol]. L-aspartate transport via ABC system, periplasmatic (EC 3.6.3.21), no gene assigned.
- L-aspartate [periplasm] + 2 H+ [periplasm] -> L-aspartate [cytosol] + 2 H+ [cytosol]. Aspartate transport via proton symport (2 H) irreversible, periplasmatic, no gene assigned.
- L-aspartate [periplasm] + 3 H+ [periplasm] -> L-aspartate [cytosol] + 3 H+ [cytosol]. L-asparate transport via proton symport (3 H), periplasmatic, no gene assigned.
- atorvastatin-acid [cytosol] -> atorvastatin-acid [periplasm]. beta-glucuronidase reaction product export atorvastatin-acid, periplasmatic, no gene assigned.
- atorvastatin-acid [extracellular space] <-> atorvastatin-acid [periplasm]. atorvastatin-acid diffusion extracellular to periplasm, no gene assigned.
- atorvastatin-acyl-glucuronide / G2 [extracellular space] <-> atorvastatin-acyl-glucuronide / G2 [periplasm]. atorvastatin-acyl-glucuronide / G2 diffusion extracellular to periplasm, no gene assigned.
- atorvastatin-acyl-glucuronide / G2 [periplasm] + H+ [periplasm] -> atorvastatin-acyl-glucuronide / G2 [cytosol] + H+ [cytosol]. Glucuronate transport in via proton symport atorvastatin-acyl-glucuronide / G2, periplasmatic, no gene assigned.
- atorvastatin-ether-glucuronide -G1 [extracellular space] <-> atorvastatin-ether-glucuronide -G1 [periplasm]. atorvastatin-ether-glucuronide -G1 diffusion extracellular to periplasm, no gene assigned.
- atorvastatin-ether-glucuronide -G1 [periplasm] + H+ [periplasm] -> atorvastatin-ether-glucuronide -G1 [cytosol] + H+ [cytosol]. Glucuronate transport in via proton symport atorvastatin-ether-glucuronide -G1, periplasmatic, no gene assigned.
- atorvastatin-lactone-ether-glucuronide / G3 [extracellular space] <-> atorvastatin-lactone-ether-glucuronide / G3 [periplasm]. atorvastatin-lactone-ether-glucuronide / G3 diffusion extracellular to periplasm, no gene assigned.
- atorvastatin-lactone-ether-glucuronide / G3 [periplasm] + H+ [periplasm] -> atorvastatin-lactone-ether-glucuronide / G3 [cytosol] + H+ [cytosol]. Glucuronate transport in via proton symport atorvastatin-lactone-ether-glucuronide / G3, periplasmatic, no gene assigned.
- atorvastatin-lactone [cytosol] -> atorvastatin-lactone [periplasm]. beta-glucuronidase reaction product export atorvastatin-lactone, periplasmatic, no gene assigned.
- atorvastatin-lactone [extracellular space] <-> atorvastatin-lactone [periplasm]. atorvastatin-lactone diffusion extracellular to periplasm, no gene assigned.
- Bis-(P-Hydroxy-Phenyl)-Pyridyl-2-Methane Glucuronide [extracellular space] <-> Bis-(P-Hydroxy-Phenyl)-Pyridyl-2-Methane Glucuronide [periplasm]. Bis-(P-Hydroxy-Phenyl)-Pyridyl-2-Methane Glucuronide diffusion extracellular to periplasm, no gene assigned.
- Bis-(P-Hydroxy-Phenyl)-Pyridyl-2-Methane Glucuronide [periplasm] + H+ [periplasm] -> Bis-(P-Hydroxy-Phenyl)-Pyridyl-2-Methane Glucuronide [cytosol] + H+ [cytosol]. Glucuronate transport in via proton symport Bis-(P-Hydroxy-Phenyl)-Pyridyl-2-Methane Glucuronide, periplasmatic, no gene assigned.
- (Bis-(P-Hydroxyphenyl)-Pyridyl-2-Methane [cytosol] -> (Bis-(P-Hydroxyphenyl)-Pyridyl-2-Methane [periplasm]. beta-glucuronidase reaction product export (Bis-(P-Hydroxyphenyl)-Pyridyl-2-Methane, periplasmatic, no gene assigned.
- (Bis-(P-Hydroxyphenyl)-Pyridyl-2-Methane [extracellular space] <-> (Bis-(P-Hydroxyphenyl)-Pyridyl-2-Methane [periplasm]. (Bis-(P-Hydroxyphenyl)-Pyridyl-2-Methane diffusion extracellular to periplasm, no gene assigned.
- BILR 355 [cytosol] -> BILR 355 [periplasm]. beta-glucuronidase reaction product export BILR 355, periplasmatic, no gene assigned.
- BILR 355 [extracellular space] <-> BILR 355 [periplasm]. BILR 355 diffusion extracellular to periplasm, no gene assigned.
- BILR M10 [extracellular space] <-> BILR M10 [periplasm]. BILR M10 diffusion extracellular to periplasm, no gene assigned.
- BILR M10 [periplasm] + H+ [periplasm] -> BILR M10 [cytosol] + H+ [cytosol]. Glucuronate transport in via proton symport BILR M10, periplasmatic, no gene assigned.
- BILR M12 [extracellular space] <-> BILR M12 [periplasm]. BILR M12 diffusion extracellular to periplasm, no gene assigned.
- BILR M12 [periplasm] + H+ [periplasm] -> BILR M12 [cytosol] + H+ [cytosol]. Glucuronate transport in via proton symport BILR M12, periplasmatic, no gene assigned.
- BILR M14 [cytosol] -> BILR M14 [periplasm]. beta-glucuronidase reaction product export BILR M14, periplasmatic, no gene assigned.
- BILR M14 [extracellular space] <-> BILR M14 [periplasm]. BILR M14 diffusion extracellular to periplasm, no gene assigned.
- BILR M15 [extracellular space] <-> BILR M15 [periplasm]. BILR M15 diffusion extracellular to periplasm, no gene assigned.
- BILR M15 [periplasm] + H+ [periplasm] -> BILR M15 [cytosol] + H+ [cytosol]. Glucuronate transport in via proton symport BILR M15, periplasmatic, no gene assigned.
- BILR M16 [extracellular space] <-> BILR M16 [periplasm]. BILR M16 diffusion extracellular to periplasm, no gene assigned.
- BILR M16 [periplasm] + H+ [periplasm] -> BILR M16 [cytosol] + H+ [cytosol]. Glucuronate transport in via proton symport BILR M16, periplasmatic, no gene assigned.
- BILR M7 [cytosol] -> BILR M7 [periplasm]. beta-glucuronidase reaction product export BILR M7, periplasmatic, no gene assigned.
- BILR M7 [extracellular space] <-> BILR M7 [periplasm]. BILR M7 diffusion extracellular to periplasm, no gene assigned.
- Bosentan Glucuronide [extracellular space] <-> Bosentan Glucuronide [periplasm]. Bosentan Glucuronide diffusion extracellular to periplasm, no gene assigned.
- Bosentan Glucuronide [periplasm] + H+ [periplasm] -> Bosentan Glucuronide [cytosol] + H+ [cytosol]. Glucuronate transport in via proton symport Bosentan Glucuronide, periplasmatic, no gene assigned.
- Bosentan [cytosol] -> Bosentan [periplasm]. beta-glucuronidase reaction product export Bosentan, periplasmatic, no gene assigned.
- Bosentan [extracellular space] <-> Bosentan [periplasm]. Bosentan diffusion extracellular to periplasm, no gene assigned.
- Biotin [extracellular space] <-> Biotin [periplasm]. Biotin diffusion extracellular to periplasm, no gene assigned.
- Biotin [periplasm] <-> Biotin [cytosol]. Biotin uptake via permease (reversible), periplasmatic, no gene assigned.
- butanesulfonate [extracellular space] <-> butanesulfonate [periplasm]. butanesulfonate diffusion extracellular to periplasm, no gene assigned.
- ATP [cytosol] + butanesulfonate [periplasm] + H2O [cytosol] -> ADP [cytosol] + butanesulfonate [cytosol] + H+ [cytosol] + phosphate [cytosol]. butanesulfonate transport via ABC system, periplasmatic, no gene assigned.
- Benzamide [periplasm] + H+ [periplasm] <-> Benzamide [cytosol] + H+ [cytosol]. Benzamide transport via proton symport, periplasm, no gene assigned.
- Benzoic Acid Glucuronide [extracellular space] <-> Benzoic Acid Glucuronide [periplasm]. Benzoic Acid Glucuronide diffusion extracellular to periplasm, no gene assigned.
- Benzoic Acid Glucuronide [periplasm] + H+ [periplasm] -> Benzoic Acid Glucuronide [cytosol] + H+ [cytosol]. Glucuronate transport in via proton symport Benzoic Acid Glucuronide, periplasmatic, no gene assigned.
- benzoate [cytosol] -> benzoate [periplasm]. beta-glucuronidase reaction product export Benzoate, periplasmatic, no gene assigned.
- benzoate [extracellular space] <-> benzoate [periplasm]. benzoate diffusion extracellular to periplasm, no gene assigned.
- chenodeoxycholate [extracellular space] <-> chenodeoxycholate [periplasm]. chenodeoxycholate diffusion extracellular to periplasm, no gene assigned.
- chenodeoxycholate [periplasm] + H+ [periplasm] <-> chenodeoxycholate [cytosol] + H+ [cytosol]. Bile acid transport, chenodeoxycholate, periplasmatic, no gene assigned.
- calcium(2+) [extracellular space] <-> calcium(2+) [periplasm]. calcium(2+) diffusion extracellular to periplasm (EC 3.6.3.8), no gene assigned.
- calcium(2+) [periplasm] + H+ [cytosol] -> calcium(2+) [cytosol] + H+ [periplasm]. Calcium transport via proton antiport, irreversible, periplasmatic, no gene assigned.
- S-carboxy ibuprofen glucuronide [extracellular space] <-> S-carboxy ibuprofen glucuronide [periplasm]. S-carboxy ibuprofen glucuronide diffusion extracellular to periplasm, no gene assigned.
- S-carboxy ibuprofen glucuronide [periplasm] + H+ [periplasm] -> S-carboxy ibuprofen glucuronide [cytosol] + H+ [cytosol]. Glucuronate transport in via proton symport (in),S-carboxy ibuprofen glucuronide, periplasmatic, no gene assigned.
- S-carboxy ibuprofen [cytosol] -> S-carboxy ibuprofen [periplasm]. beta-glucuronidase reaction product export,S-carboxy ibuprofen, periplasmatic, no gene assigned.
- S-carboxy ibuprofen [extracellular space] <-> S-carboxy ibuprofen [periplasm]. S-carboxy ibuprofen diffusion extracellular to periplasm, no gene assigned.
- Cob(I)alamin [extracellular space] <-> Cob(I)alamin [periplasm]. Cob(I)alamin diffusion extracellular to periplasm, no gene assigned.
- ATP [cytosol] + Cob(I)alamin [periplasm] + H2O [cytosol] -> ADP [cytosol] + Cob(I)alamin [cytosol] + H+ [cytosol] + phosphate [cytosol]. Cob(1)alamin transport via ABC system, periplasmatic (EC 3.6.3.33), no gene assigned.
- Cob(I)alamin [cytosol] -> Cob(I)alamin [periplasm]. Cobalamin secretion, periplasmatic, no gene assigned.
- Cob(II)alamin [extracellular space] <-> Cob(II)alamin [periplasm]. Cob(II)alamin diffusion extracellular to periplasm, no gene assigned.
- ATP [cytosol] + Cob(II)alamin [periplasm] + H2O [cytosol] -> ADP [cytosol] + Cob(II)alamin [cytosol] + H+ [cytosol] + phosphate [cytosol]. Cob(II)alamin transport via ABC system, periplasmatic, no gene assigned.
- Carbamazepine Glucuronide [extracellular space] <-> Carbamazepine Glucuronide [periplasm]. Carbamazepine Glucuronide diffusion extracellular to periplasm, no gene assigned.
- Carbamazepine Glucuronide [periplasm] + H+ [periplasm] -> Carbamazepine Glucuronide [cytosol] + H+ [cytosol]. Glucuronate transport in via proton symport Carbamazepine Glucuronide, periplasmatic, no gene assigned.
- Carbamazepine [cytosol] -> Carbamazepine [periplasm]. beta-glucuronidase reaction product export Carbamazepine, periplasmatic, no gene assigned.
- Carbamazepine [extracellular space] <-> Carbamazepine [periplasm]. Carbamazepine diffusion extracellular to periplasm, no gene assigned.
- ATP [cytosol] + Cadmium [cytosol] + H2O [cytosol] -> ADP [cytosol] + Cadmium [periplasm] + H+ [cytosol] + phosphate [cytosol]. cadmium transport out via ABC system, periplasmatic, no gene assigned.
- Cadmium [extracellular space] <-> Cadmium [periplasm]. Cadmium diffusion extracellular to periplasm, no gene assigned.
- CD6168 Glucuronide [extracellular space] <-> CD6168 Glucuronide [periplasm]. CD6168 Glucuronide diffusion extracellular to periplasm, no gene assigned.
- CD6168 Glucuronide [periplasm] + H+ [periplasm] -> CD6168 Glucuronide [cytosol] + H+ [cytosol]. Glucuronate transport in via proton symport CD6168 Glucuronide, periplasmatic, no gene assigned.
- CD6168 [cytosol] -> CD6168 [periplasm]. beta-glucuronidase reaction product export CD6168, periplasmatic, no gene assigned.
- CD6168 [extracellular space] <-> CD6168 [periplasm]. CD6168 diffusion extracellular to periplasm, no gene assigned.
- L-cysteinylglycine [extracellular space] <-> L-cysteinylglycine [periplasm]. L-cysteinylglycine diffusion extracellular to periplasm, no gene assigned.
- ATP [cytosol] + L-cysteinylglycine [periplasm] + H2O [cytosol] -> ADP [cytosol] + L-cysteinylglycine [cytosol] + H+ [cytosol] + phosphate [cytosol]. L-cysteinylglycine transport via ABC system, periplasmatic, no gene assigned.
- Chloramphenicol 3-Glucuronide [extracellular space] <-> Chloramphenicol 3-Glucuronide [periplasm]. Chloramphenicol 3-Glucuronide diffusion extracellular to periplasm, no gene assigned.
- Chloramphenicol 3-Glucuronide [periplasm] + H+ [periplasm] -> Chloramphenicol 3-Glucuronide [cytosol] + H+ [cytosol]. Glucuronate transport in via proton symport Chloramphenicol 3-Glucuronide, periplasmatic, no gene assigned.
- Chloramphenicol [cytosol] -> Chloramphenicol [periplasm]. beta-glucuronidase reaction product export Chloramphenicol, periplasmatic, no gene assigned.
- Chloramphenicol [extracellular space] <-> Chloramphenicol [periplasm]. Chloramphenicol diffusion extracellular to periplasm, no gene assigned.
- Cholate [extracellular space] <-> Cholate [periplasm]. Cholate diffusion extracellular to periplasm, no gene assigned.
- Cholate [periplasm] + H+ [periplasm] <-> Cholate [cytosol] + H+ [cytosol]. Bile acid transport, cholate, periplasmatic, no gene assigned.
- Choline [extracellular space] <-> Choline [periplasm]. Choline diffusion extracellular to periplasm, no gene assigned.
- Choline [periplasm] + H+ [periplasm] <-> Choline [cytosol] + H+ [cytosol]. choline transport via proton symport, reversible, periplasmatic, no gene assigned.
- Citrate [extracellular space] <-> Citrate [periplasm]. Citrate diffusion extracellular to periplasm, no gene assigned.
- Citrate [periplasm] + Succinate [cytosol] <-> Citrate [cytosol] + Succinate [periplasm]. Citrate transport via succinate antiport, periplasmatic, no gene assigned.
- 2 H+ [periplasm] + Succinate [periplasm] -> 2 H+ [cytosol] + Succinate [cytosol]. succinate transport via proton symport (2 H), periplasmatic, no gene assigned.
- Succinate [cytosol] <-> Succinate [periplasm]. Succinate transport via diffusion, periplasmatic, no gene assigned.
- 3 H+ [periplasm] + Succinate [periplasm] -> 3 H+ [cytosol] + Succinate [cytosol]. Succintate transport via proton symport (3 H), periplasmatic, no gene assigned.
- Succinate [extracellular space] <-> Succinate [periplasm]. Succinate diffusion extracellular to periplasm, no gene assigned.
- Carboxycelecoxib Glucuronide [extracellular space] <-> Carboxycelecoxib Glucuronide [periplasm]. Carboxycelecoxib Glucuronide diffusion extracellular to periplasm, no gene assigned.
- Carboxycelecoxib Glucuronide [periplasm] + H+ [periplasm] -> Carboxycelecoxib Glucuronide [cytosol] + H+ [cytosol]. Glucuronate transport in via proton symport Carboxycelecoxib Glucuronide, periplasmatic, no gene assigned.
- Carboxycelecoxib [cytosol] -> Carboxycelecoxib [periplasm]. beta-glucuronidase reaction product export Carboxycelecoxib, periplasmatic, no gene assigned.
- Carboxycelecoxib [extracellular space] <-> Carboxycelecoxib [periplasm]. Carboxycelecoxib diffusion extracellular to periplasm, no gene assigned.
- Celecoxib Glucuronide [extracellular space] <-> Celecoxib Glucuronide [periplasm]. Celecoxib Glucuronide diffusion extracellular to periplasm, no gene assigned.
- Celecoxib Glucuronide [periplasm] + H+ [periplasm] -> Celecoxib Glucuronide [cytosol] + H+ [cytosol]. Glucuronate transport in via proton symport Celecoxib Glucuronide, periplasmatic, no gene assigned.
- Celecoxib [cytosol] -> Celecoxib [periplasm]. beta-glucuronidase reaction product export Celecoxib, periplasmatic, no gene assigned.
- Celecoxib [extracellular space] <-> Celecoxib [periplasm]. Celecoxib diffusion extracellular to periplasm, no gene assigned.
- Clopidogrel Carboxylic Acid [cytosol] -> Clopidogrel Carboxylic Acid [periplasm]. beta-glucuronidase reaction product export Clopidogrel Carboxylic Acid, periplasmatic, no gene assigned.
- Clopidogrel Carboxylic Acid [extracellular space] <-> Clopidogrel Carboxylic Acid [periplasm]. Clopidogrel Carboxylic Acid diffusion extracellular to periplasm, no gene assigned.
- Clopidogrel Acyl-Beta-D-Glucuronide [extracellular space] <-> Clopidogrel Acyl-Beta-D-Glucuronide [periplasm]. Clopidogrel Acyl-Beta-D-Glucuronide diffusion extracellular to periplasm, no gene assigned.
- Clopidogrel Acyl-Beta-D-Glucuronide [periplasm] + H+ [periplasm] -> Clopidogrel Acyl-Beta-D-Glucuronide [cytosol] + H+ [cytosol]. Glucuronate transport in via proton symport Clopidogrel Acyl-Beta-D-Glucuronide, periplasmatic, no gene assigned.
- Chloride [extracellular space] <-> Chloride [periplasm]. Chloride diffusion extracellular to periplasm, no gene assigned.
- Chloride [periplasm] <-> Chloride [cytosol]. Major Facilitator(MFS) TCDB:2.A.1.14.6, periplasmatic, no gene assigned.
- CO2 [extracellular space] <-> CO2 [periplasm]. carbon dioxide diffusion extracellular to periplasm, no gene assigned.
- CO2 [periplasm] <-> CO2 [cytosol]. CO2 Transporter via Diffusion, periplasmatic, no gene assigned.
- Co2+ [extracellular space] <-> Co2+ [periplasm]. Co2+ diffusion extracellular to periplasm, no gene assigned.
- Co2+ [cytosol] <-> Co2+ [periplasm]. cobalt transport in/out via permease (no H+), periplasmatic, no gene assigned.
- L-Carnitine [extracellular space] <-> L-Carnitine [periplasm]. L-Carnitine diffusion extracellular to periplasm, no gene assigned.
- L-Carnitine [periplasm] + gamma-butyrobetaine [cytosol] <-> L-Carnitine [cytosol] + gamma-butyrobetaine [periplasm]. Carnitine/butyrobetaine antiporter, periplasmatic, no gene assigned.
- gamma-butyrobetaine [extracellular space] <-> gamma-butyrobetaine [periplasm]. gamma-butyrobetaine diffusion extracellular to periplasm, no gene assigned.
- cerivastatin-M1 [cytosol] -> cerivastatin-M1 [periplasm]. beta-glucuronidase reaction product export cerivastatin-M1, periplasmatic, no gene assigned.
- cerivastatin-M1 [extracellular space] <-> cerivastatin-M1 [periplasm]. cerivastatin-M1 diffusion extracellular to periplasm, no gene assigned.
- cerivastatin-M23 [cytosol] -> cerivastatin-M23 [periplasm]. beta-glucuronidase reaction product export cerivastatin-M23, periplasmatic, no gene assigned.
- cerivastatin-M23 [extracellular space] <-> cerivastatin-M23 [periplasm]. cerivastatin-M23 diffusion extracellular to periplasm, no gene assigned.
- cytosine [extracellular space] <-> cytosine [periplasm]. cytosine diffusion extracellular to periplasm, no gene assigned.
- cytosine [periplasm] + H+ [periplasm] -> cytosine [cytosol] + H+ [cytosol]. cytosine transport in via proton symport, periplasmatic, no gene assigned.
- crotonobetaine [extracellular space] <-> crotonobetaine [periplasm]. crotonobetaine diffusion extracellular to periplasm, no gene assigned.
- crotonobetaine [cytosol] -> crotonobetaine [periplasm]. Crotonobetaine transport, periplasmatic, no gene assigned.
- Cu2+ [extracellular space] <-> Cu2+ [periplasm]. Cu2+ diffusion extracellular to periplasm, no gene assigned.
- ATP [cytosol] + Cu2+ [periplasm] + H2O [cytosol] -> ADP [cytosol] + Cu2+ [cytosol] + H+ [cytosol] + phosphate [cytosol]. Copper transport via ABC system, periplasmatic, no gene assigned.
- ATP [cytosol] + Cu2+ [cytosol] + H2O [cytosol] -> ADP [cytosol] + Cu2+ [periplasm] + H+ [cytosol] + phosphate [cytosol]. Copper export via ATPase, periplasmatic, no gene assigned.
- cerivastatin-M1-glucuronide [extracellular space] <-> cerivastatin-M1-glucuronide [periplasm]. cerivastatin-M1-glucuronide diffusion extracellular to periplasm, no gene assigned.
- cerivastatin-M1-glucuronide [periplasm] + H+ [periplasm] -> cerivastatin-M1-glucuronide [cytosol] + H+ [cytosol]. Glucuronate transport in via proton symport cerivastatin-M1-glucuronide, periplasmatic, no gene assigned.

Subsystem: Transport, periplasmatic